Phenylalanine metabolism - Xanthomonas euvesicatoria pv. vesicatoria
KEGG pathway xcv00360
Organism: Xanthomonas euvesicatoria pv. vesicatoria (Prokaryotes > Bacteria > other Gammaproteobacteria > Xanthomonas)
Projected from a reference pathway through KEGG orthologs, so not all of it need apply to this organism.
Class: Metabolism > Amino acid metabolism

[Reactions]
  trans-Cinnamate => cis-3-(3-Carboxyethenyl)-3,5-cyclohexadiene-1,2-diol. trans-Cinnamate + Oxygen + NADH + H+ <=> cis-3-(3-Carboxyethenyl)-3,5-cyclohexadiene-1,2-diol + NAD+ (R06783, EC 1.14.12.19). Catalysed by 3-phenylpropionate/trans-cinnamate dioxygenase ferredoxin reductase component: XCV2179; 3-phenylpropionate/trans-cinnamate dioxygenase ferredoxin component: XCV3084.
  2-Hydroxy-2,4-pentadienoate => 4-Hydroxy-2-oxopentanoate. 2-Hydroxy-2,4-pentadienoate + H2O <=> 4-Hydroxy-2-oxopentanoate (R02601, EC 4.2.1.80). Catalysed by 2-keto-4-pentenoate hydratase: XCV0146.
  Phenylpropanoate => cis-3-(Carboxy-ethyl)-3,5-cyclo-hexadiene-1,2-diol. Phenylpropanoate + Oxygen + NADH + H+ <=> cis-3-(Carboxy-ethyl)-3,5-cyclo-hexadiene-1,2-diol + NAD+ (R06782, EC 1.14.12.19). Catalysed by 3-phenylpropionate/trans-cinnamate dioxygenase ferredoxin reductase component: XCV2179; 3-phenylpropionate/trans-cinnamate dioxygenase ferredoxin component: XCV3084.
  Phenylpyruvate <=> L-Phenylalanine. L-Phenylalanine + 2-Oxoglutarate <=> Phenylpyruvate + L-Glutamate (R00694, EC 2.6.1.57, 2.6.1.9). Catalysed by histidinol-phosphate aminotransferase: hisC (XCV1667), hisC2 (XCV1876), hisC3 (XCV3538); aromatic-amino-acid transaminase: XCV0101.
  D-Phenylalanine => Phenylpyruvate. D-Phenylalanine + H2O + Quinone <=> Phenylpyruvate + Ammonia + Hydroquinone (R01374, EC 1.4.5.1). Catalysed by D-amino-acid dehydrogenase: dadA (XCV2904), dadA2 (XCV3809).
  Phenylpyruvate => 2-Hydroxyphenylacetate. Phenylpyruvate + Oxygen <=> 2-Hydroxyphenylacetate + CO2 (R01372, EC 1.13.11.27). Catalysed by 4-hydroxyphenylpyruvate dioxygenase: XCV0482.
  2-Phenylacetamide => Phenylacetic acid. 2-Phenylacetamide + H2O <=> Phenylacetic acid + Ammonia (R02540, EC 3.5.1.4). Catalysed by amidase: XCV1030.
  L-Phenylalanine => 2-Phenylacetamide. L-Phenylalanine + Oxygen <=> 2-Phenylacetamide + CO2 (R00698, EC 1.11.1.21). Catalysed by catalase-peroxidase: katG (XCV1350).
  Phenethylamine <=> Phenylacetaldehyde. Phenethylamine + Oxygen + H2O <=> Phenylacetaldehyde + Ammonia + Hydrogen peroxide (R02613, EC 1.4.3.4). Catalysed by monoamine oxidase: XCV3541.
  L-Phenylalanine => L-Tyrosine. Tetrahydrobiopterin + L-Phenylalanine + Oxygen <=> Dihydrobiopterin + L-Tyrosine + H2O (R01795, EC 1.14.16.1). Catalysed by phenylalanine-4-hydroxylase: phhA (XCV0157).
